Glutamate metabolism in Campylobacter jejuni subsp jejuni CF93 6
Subsystem of AGORA2 Campylobacter jejuni subsp jejuni CF93 6, a genome-scale metabolic model of Campylobacter jejuni subsp jejuni CF93 6, version 2.01. It holds 9 reactions and 13 genes.

1. D-Glutamate hydro-lyase (cyclizing)
   D-Glutamate ⇌ 5-Oxo-D-proline + H2O  (cytosol)
   Genes: CJJCF936_RS08425

2. glutamate racemase, EC 5.1.1.3
   D-Glutamate ⇌ L-glutamate  (cytosol)
   Genes: (CJJCF936_RS06720 or WP_002851499.1) or (WP_002851173.1 or CJJCF936_RS06130)
   MetaNetX MNXR31606

3. L-Alanine Transaminase, EC 2.6.1.2
   2-Oxoglutarate + L-alanine ⇌ L-glutamate + Pyruvate  (cytosol)
   Rhea 19456; KEGG R00258; MetaNetX MNXR95698

4. ATP:L-glutamate 1-phosphotransferase
   ATP + L-glutamate + H+ ⇌ ADP + L-Glutamyl 1-phosphate  (cytosol)
   Genes: CJJCF936_RS03420 or WP_002855324.1

5. Glutamine Synthetase, EC 6.3.1.2
   ATP + L-glutamate + Ammonium → ADP + L-glutamine + H+ + phosphate  (cytosol)
   Genes: CJJCF936_RS04300
   Rhea 16172; KEGG R00253; MetaNetX MNXR100024

6. L-Glutamate:NADP+ oxidoreductase (transaminating), EC 1.4.1.13
   2 L-glutamate + NADP+ ⇌ 2-Oxoglutarate + L-glutamine + H+ + NADPH  (cytosol)
   Genes: CJJCF936_RS00785 and CJJCF936_RS00795
   MetaNetX MNXR31609

7. Glutamate Decarboxylase, EC 4.1.1.15
   L-glutamate + H+ → 4-Aminobutanoate + CO2  (cytosol)
   Genes: CJJCF936_RS02075 or WP_010891885.1
   Rhea 17788; KEGG R00261; MetaNetX MNXR95942

8. 1-pyrroline-5-carboxylate dehydrogenase, EC 1.5.1.12
   1-Pyrroline-5-carboxylate + 2 H2O + NAD+ → L-glutamate + H+ + NADH  (cytosol)
   Genes: CJJCF936_RS06010
   MetaNetX MNXR69619

9. 1-pyrroline-5-carboxylate dehydrogenase, EC 1.5.1.12
   L-Glutamate 5-semialdehyde + H2O + NAD+ → L-glutamate + 2 H+ + NADH  (cytosol)
   Genes: CJJCF936_RS06010
   MetaNetX MNXR32297